SRR22360824_bin.10 (ParkinsonLab/Chicken_microbiome): D-galactose degradation I (Leloir pathway)
Organism: an organism or community that the file does not name
8 reactions and 2 genes.

- UDP-glucose <=> UDP-galactose in the cytosol. UDPglucose 4-epimerase (EC 5.1.3.2), encoded by k141_52330_23962_22982. MetaNetX MNXR105057.
- UDP-N-acetylglucosamine <=> UDP-N-acetyl-D-galactosamine in the cytosol. UDP-N-acetyl-D-glucosamine 4-epimerase (EC 5.1.3.2), encoded by k141_52330_23962_22982. KEGG R00418; MetaNetX MNXR105027.
- Glucose-1-phosphate <=> D-glucose-6-phosphate in the cytosol. alpha-D-Glucose 1-phosphate 1,6-phosphomutase (EC 5.4.2.2, 2.7.5.1), encoded by k141_53185_35_1609. KEGG R08639; MetaNetX MNXR102548.
- Ribose 1-phosphate <=> ribose-5-phosphate in the cytosol. D-Ribose 1,5-phosphomutase (EC 5.4.2.2, 2.7.5.1), encoded by k141_53185_35_1609. MetaNetX MNXR106810.
- dTDPglucose <=> dTDP-galactose in the cytosol. dTDPglucose 4-epimerase (EC 5.1.3.2), encoded by k141_52330_23962_22982. KEGG R02984; MetaNetX MNXR107867.
- alpha-D-Hexose 1-phosphate <=> alpha-D-Hexose 6-phosphate in the cytosol. alpha-D-Hexose 1-phosphate 1,6-phosphomutase (EC 5.4.2.2, 2.7.5.1), encoded by k141_53185_35_1609. KEGG R03319; MetaNetX MNXR108091.
- Glucose-1-phosphate <=> beta-D-Glucose 6-phosphate in the cytosol. alpha-D-glucose 1,6-phosphomutase (EC 5.4.2.2, 2.7.5.1), encoded by k141_53185_35_1609.
- Ribose 1-phosphate <=> alpha-D-Ribose 5-phosphate in the cytosol. D-Ribose 1,5-phosphomutase (EC 5.4.2.2, 2.7.5.1), encoded by k141_53185_35_1609.